Organism: Escherichia coli
Category: Metabolic

Summary
Phospholipids are membrane components in E. coli. The major phospholipids of E. coli are phosphatidylethanolamine, phosphatidylglycerol and cardiolipin. All phospholipids contain sn-glycerol-3-phosphate esterified with fatty acids at the sn-1 and sn-2 positions. The reaction starts from a glycerone phosphate (dihydroxyacetone phosphate) produced in glycolysis. The glycerone phosphate is transformed to a sn-glycerol 3-phosphate (glycerol 3 phosphate) by NADPH driven glycerol-3-phosphate dehydrogenase. Sn-glycerol 3-phosphate is transformed to a 1-acyl-sn-glycerol 3-phosphate(1-oleyl-2-lyso-phosphatidate , 1-palmitoylglycerol 3-phosphate , 1-stearoyl-sn-glycerol 3-phosphate). This can be achieve by a sn-glycerol-3-phosphate 1-0-acyltransferase that interacts either with a long-chain acyl-CoA or with an acyl-[acp]. The 1-acyl-sn-glycerol 3-phosphate is transformed into a 1,2-diacyl-sn-glycerol 3-phosphate through a 1-acylglycerol-3-phosphate O-acyltransferase. This compound is then converted into a CPD-diacylglycerol through a CTP (phosphatidate cytididyltransferase. CPD-diacylglycerol can be transformed either to a L-1-phosphatidylserine or a L-1-phosphatidylglycerol-phosphate through a phosphatidylserine synthase or a phosphatidylglycerophosphate synthase respectively. The L-1-phosphatidylserine transforms into L-1-phosphatidylethanolamine through a phosphatidylserine decarboxylase, o the other hand L-1-phosphatidylglycerol-phosphate gets transformed into a L-1-phosphatidyl-glycerol through a phosphatidylglycerophosphatase. These 2 products combines produce a cardiolipin and a ethanolamine. The L-1 phosphatidyl-glycerol can also interact with cardiolipin synthase resulting in a glycerol and a cardiolipin.

Reactions among these elements
1. Dihydroxyacetone phosphate + Hydrogen Ion + NADPH => NADP + Glycerol 3-phosphate; catalysed by glycerol-3-phosphate dehydrogenase (aerobic) (gpsA)
2. CDP-DG(14:1(9Z)/16:0) + Glycerol 3-phosphate => PGP(14:1(9Z)/16:0) + Hydrogen Ion + Cytidine monophosphate; catalysed by CDP-diacylglycerol--glycerol-3-phosphate 3-phosphatidyltransferase

Proteins
Glycerol-3-phosphate dehydrogenase [NAD(P)+] (gpsA, P0A6S7); Glycerol-3-phosphate acyltransferase (plsB, P0A7A7); 1-acyl-sn-glycerol-3-phosphate acyltransferase (plsC, P26647); Phosphatidate cytidylyltransferase (cdsA, P0ABG1); CDP-diacylglycerol--serine O-phosphatidyltransferase (pssA, P23830); Phosphatidylserine decarboxylase proenzyme (psd, P0A8K1); CDP-diacylglycerol--glycerol-3-phosphate 3-phosphatidyltransferase (pgsA, P0ABF8); Phosphatidylglycerophosphatase B (pgpB, P0A924); Phosphatidylglycerophosphatase A (pgpA, P18200); Cardiolipin synthase C (clsC, P75919)

Metabolites
Carbon dioxide; CDP-DG(14:1(9Z)/16:0); Coenzyme A; Cytidine monophosphate; Cytidine triphosphate; DG(14:1(9Z)/16:0/0:0); Dihydroxyacetone phosphate; Ethanolamine; Glycerol 3-phosphate; Hydrogen Ion; L-Serine; LysoPA(14:1(9Z)/0:0); NADP; NADPH; PE(14:1(9Z)/16:0); PG(14:1(9Z)/16:0); PGP(14:1(9Z)/16:0); Phosphate; PS(14:1(9Z)/16:0); Pyrophosphate; Water

References
PMID 26443744

Pathway: Phospholipid Biosynthesis CL(14:1(9Z)/16:0/16:1(9Z)/16:1(9Z)) (PW760288)